Butanoate metabolism - Streptomyces sp. SirexAA-E
KEGG pathway ssx00650
Organism: Streptomyces sp. SirexAA-E (Prokaryotes > Bacteria > Actinomycetota > Streptomyces)
Projected from a reference pathway through KEGG orthologs, so not all of it need apply to this organism.
Class: Metabolism > Carbohydrate metabolism

GABA (gamma-Aminobutyrate) shunt (module M00027, complete in this genome)
(1) L-Glutamate => 4-Aminobutanoate. L-Glutamate <=> 4-Aminobutanoate + CO2 (R00261, EC 4.1.1.15). Catalysed by glutamate decarboxylase: SACTE_2860.
(2) 4-Aminobutanoate <=> Succinate semialdehyde. 4-Aminobutanoate + 2-Oxoglutarate <=> Succinate semialdehyde + L-Glutamate (R01648, EC 2.6.1.19). Catalysed by 4-aminobutyrate aminotransferase: SACTE_5605; 4-aminobutyrate aminotransferase / (S)-3-amino-2-methylpropionate transaminase / 5-aminovalerate transaminase: SACTE_4860. Alternatively: 4-Aminobutanoate + Pyruvate <=> Succinate semialdehyde + L-Alanine (R10178, EC 2.6.1.96). Catalysed by 4-aminobutyrate---pyruvate transaminase: SACTE_6541.
(3) Succinate semialdehyde => Succinate. Succinate semialdehyde + NAD+ + H2O <=> Succinate + NADH + H+ (R00713, EC 1.2.1.16). Catalysed by succinate-semialdehyde dehydrogenase / glutarate-semialdehyde dehydrogenase: SACTE_0275, SACTE_6059, SACTE_6233, SACTE_4047. Alternatively: Succinate semialdehyde + NADP+ + H2O <=> Succinate + NADPH + H+ (R00714, EC 1.2.1.16, 1.2.1.79). Catalysed by succinate-semialdehyde dehydrogenase / glutarate-semialdehyde dehydrogenase: SACTE_0275, SACTE_6059, SACTE_6233, SACTE_4047.

Further reactions
- Acetyl-CoA <=> Acetoacetyl-CoA. 2 Acetyl-CoA <=> CoA + Acetoacetyl-CoA (R00238, EC 2.3.1.9). Catalysed by acetyl-CoA C-acetyltransferase: SACTE_2544, SACTE_4591, SACTE_2706, SACTE_5357, SACTE_5895.
- (S)-3-Hydroxy-3-methylglutaryl-CoA => Acetoacetate + Acetyl-CoA. (S)-3-Hydroxy-3-methylglutaryl-CoA <=> Acetyl-CoA + Acetoacetate (R01360, EC 4.1.3.4). Catalysed by hydroxymethylglutaryl-CoA lyase: SACTE_2271.
- Acetoacetate <=> Acetoacetyl-CoA. Succinyl-CoA + Acetoacetate <=> Succinate + Acetoacetyl-CoA (R00410, EC 2.8.3.5). Catalysed by 3-oxoacid CoA-transferase subunit A: SACTE_6242; 3-oxoacid CoA-transferase subunit B: SACTE_6241.
- Acetoacetate => Acetoacetyl-CoA. ATP + Acetoacetate + CoA <=> AMP + Diphosphate + Acetoacetyl-CoA (R01357, EC 6.2.1.16). Catalysed by acetoacetyl-CoA synthetase: SACTE_0815.
- Succinate <=> Fumarate. Quinone + Succinate <=> Hydroquinone + Fumarate (R02164, EC 1.3.5.1). Catalysed by succinate dehydrogenase flavoprotein subunit: SACTE_4102, SACTE_6213; succinate dehydrogenase iron-sulfur subunit: SACTE_4101, SACTE_6214; succinate dehydrogenase cytochrome b subunit: SACTE_4104, SACTE_6212; succinate dehydrogenase membrane anchor subunit: SACTE_4103.
- (R)-Malate <=> Pyruvate. (R)-Malate + NAD+ <=> Pyruvate + CO2 + NADH + H+ (R00215, EC 1.1.1.83). Catalysed by tartrate dehydrogenase/decarboxylase / D-malate dehydrogenase: SACTE_3460.
- Pyruvate => (S)-2-Acetolactate. (S)-2-Acetolactate + CO2 <=> 2 Pyruvate (R00226, EC 2.2.1.6). Catalysed by acetolactate synthase I/II/III large subunit: SACTE_2237, SACTE_4712, SACTE_6069; acetolactate synthase I/III small subunit: SACTE_4713.
- Pyruvate => Acetyl-CoA. 2 Reduced ferredoxin + Acetyl-CoA + CO2 + 2 H+ <=> 2 Oxidized ferredoxin + Pyruvate + CoA (R01196, EC 1.2.7.11). Catalysed by 2-oxoglutarate/2-oxoacid ferredoxin oxidoreductase subunit alpha: SACTE_3916; 2-oxoglutarate/2-oxoacid ferredoxin oxidoreductase subunit beta: SACTE_3915.
- Butanal => Butanoyl-CoA. Butanal + CoA + NAD+ <=> Butanoyl-CoA + NADH + H+ (R01172, EC 1.2.1.10). Catalysed by acetaldehyde dehydrogenase: SACTE_4115.
- Crotonoyl-CoA => Butanoyl-CoA. Butanoyl-CoA + NAD+ <=> Crotonoyl-CoA + NADH + H+ (R01171, EC 1.3.1.44). Catalysed by enoyl-[acyl-carrier protein] reductase / trans-2-enoyl-CoA reductase (NAD+): SACTE_5211, SACTE_5399.
- Crotonoyl-CoA <=> (S)-3-Hydroxybutanoyl-CoA. (S)-3-Hydroxybutanoyl-CoA <=> Crotonoyl-CoA + H2O (R03026, EC 4.2.1.17). Catalysed by enoyl-CoA hydratase: SACTE_4652; 3-hydroxyacyl-CoA dehydrogenase / enoyl-CoA hydratase / 3-hydroxybutyryl-CoA epimerase: SACTE_5896.
- (S)-3-Hydroxybutanoyl-CoA <=> Acetoacetyl-CoA. (S)-3-Hydroxybutanoyl-CoA + NAD+ <=> Acetoacetyl-CoA + NADH + H+ (R01975, EC 1.1.1.35). Catalysed by 3-hydroxyacyl-CoA dehydrogenase / enoyl-CoA hydratase / 3-hydroxybutyryl-CoA epimerase: SACTE_5896.
- (S)-3-Hydroxybutanoyl-CoA <=> Acetoacetyl-CoA. (S)-3-Hydroxybutanoyl-CoA + NADP+ <=> Acetoacetyl-CoA + NADPH + H+ (R01976, EC 1.1.1.157). Catalysed by 3-hydroxybutyryl-CoA dehydrogenase: SACTE_1003, SACTE_4577, SACTE_5353, SACTE_5664.
- (S)-3-Hydroxybutanoyl-CoA <=> (R)-3-Hydroxybutanoyl-CoA (R03276, EC 5.1.2.3). Catalysed by 3-hydroxyacyl-CoA dehydrogenase / enoyl-CoA hydratase / 3-hydroxybutyryl-CoA epimerase: SACTE_5896.
- Crotonoyl-CoA => Butanoyl-CoA. Butanoyl-CoA + NADP+ <=> Crotonoyl-CoA + NADPH + H+ (R09738, EC 1.3.1.86). Catalysed by crotonyl-CoA reductase: SACTE_5660.
- 2-Hydroxyglutarate <=> 2-Hydroxyglutaryl-CoA. Acetyl-CoA + 2-Hydroxyglutarate <=> Acetate + 2-Hydroxyglutaryl-CoA (R04000, EC 2.8.3.12). Catalysed by glutaconate CoA-transferase, subunit A: SACTE_5355; glutaconate CoA-transferase, subunit B: SACTE_5354.

Compounds on the reference map, across all species
Pyruvate; Acetyl-CoA; L-Glutamate; 2-Oxoglutarate; Succinate; Succinyl-CoA; Fumarate; Methanol; Butanoyl-CoA; Acetoacetate; Acetone; Succinate semialdehyde; Butanoic acid; Acetoacetyl-CoA; 4-Aminobutanoate; (S)-3-Hydroxy-3-methylglutaryl-CoA; (R)-Malate; Diacetyl; (R)-Acetoin; Crotonoyl-CoA; 4-Hydroxybutanoic acid; (R)-3-Hydroxybutanoate; (S)-3-Hydroxybutanoyl-CoA; Maleic acid; Butanal; (S)-Acetoin; Propan-2-ol; Vinylacetyl-CoA; Glutaconyl-1-CoA; Butanoylphosphate; 2-Hydroxyglutarate; (R,R)-Butane-2,3-diol; (S,S)-Butane-2,3-diol; 2-Hydroxyglutaryl-CoA; (R)-3-Hydroxybutanoyl-CoA; (R)-3-((R)-3-Hydroxybutanoyloxy)butanoate; (S)-2-Acetolactate; 1-Butanol; Poly-beta-hydroxybutyrate; 3-Butynoate; 3-Butyn-1-al; 3-Butyn-1-ol; 4-Hydroxybutyryl-CoA; Methyl acetate; meso-2,3-Butanediol; Propane; Butane

Modules complete in this genome
- GABA (gamma-Aminobutyrate) shunt (M00027)

Related pathways
- Glycolysis / Gluconeogenesis; Citrate cycle (TCA cycle); Alanine, aspartate and glutamate metabolism; Arginine and proline metabolism; Pyruvate metabolism; Vitamin B6 metabolism; Biosynthesis of type II polyketide backbone
